# Cardiolipin Biosynthesis CL(13:0/i-13:0/18:2(9Z,11Z)/i-19:0) (SMP0271494)

Organism: Mus musculus
Category: Metabolite Pathway / Metabolic

## Summary
Cardiolipin (CL) is an important component of the inner mitochondrial membrane where it constitutes about 20% of the total lipid composition. It is essential for the optimal function of numerous enzymes that are involved in mitochondrial energy metabolism (Wikipedia). Cardiolipin biosynthesis occurs mainly in the mitochondria, but there also exists an alternative synthesis route for CDP-diacylglycerol that takes place in the endoplasmic reticulum. This second route may supplement this pathway. All membrane-localized enzymes are coloured dark green in the image. First, dihydroxyacetone phosphate (or glycerone phosphate) from glycolysis is used by the cytosolic enzyme glycerol-3-phosphate dehydrogenase [NAD(+)] to synthesize sn-glycerol 3-phosphate. Second, the mitochondrial outer membrane enzyme glycerol-3-phosphate acyltransferase esterifies an acyl-group to the sn-1 position of sn-glycerol 3-phosphate to form 1-acyl-sn-glycerol 3-phosphate (lysophosphatidic acid or LPA). Third, the enzyme 1-acyl-sn-glycerol-3-phosphate acyltransferase converts LPA into phosphatidic acid (PA or 1,2-diacyl-sn-glycerol 3-phosphate) by esterifying an acyl-group to the sn-2 position of the glycerol backbone. PA is then transferred to the inner mitochondrial membrane to continue cardiolipin synthesis. Fourth, magnesium-dependent phosphatidate cytidylyltransferase catalyzes the conversion of PA into CDP-diacylglycerol. Fifth, CDP-diacylglycerol--glycerol-3-phosphate 3-phosphatidyltransferase synthesizes phosphatidylglycerophosphate (PGP). Sixth, phosphatidylglycerophosphatase and protein-tyrosine phosphatase dephosphorylates PGP to form phosphatidylglycerol (PG). Last, cardiolipin synthase catalyzes the synthesis of cardiolipin by transferring a phosphatidyl group from a second CDP-diacylglycerol to PG. It requires a divalent metal cation cofactor.

## References
PMID 3027100, PMID 3755721, PMID 3015943, PMID 1721057, PMID 16682971, PMID 16141072